lista-GEM (LabFisUFV/lista-GEM): Propanoate metabolism
Organism: an organism or community that the file does not name
16 reactions and 30 genes.
The model file names no subsystems; reactions are grouped by the subsystem or pathway that their identifiers have in BiGG, VMH, KEGG or MetaCyc, so a group may be only a fragment of its pathway.

reaction | equation | compartment | EC | gene rule | PMID
r_0068: 4-aminobutyrate transaminase | 2-oxoglutarate + gamma-aminobutyrate => L-glutamate + succinic semialdehyde | cytoplasm | 2.6.1.19 | ODQ74274.1 | -
r_0112: acetyl-CoA synthetase | acetate + ATP + CoA => acetyl-CoA + AMP + diphosphate | cytoplasm | 6.2.1.1 | ODQ74542.1 | -
r_0103: acetyl-CoA C-acetyltransferase | 2 acetyl-CoA => acetoacetyl-CoA + CoA | cytoplasm | 2.3.1.9 | ODQ70042.1 or ODQ73140.1 or ODQ74452.1 or ODQ76795.1 | -
r_0109: acetyl-CoA carboxylase, reaction | acetyl-CoA + ATP + bicarbonate => ADP + H+ + malonyl-CoA + phosphate | cytoplasm | 6.3.4.14 | ODQ75673.1 and ODQ72018.1 | -
r_0113: acetyl-CoA synthetase | acetate + ATP + CoA => acetyl-CoA + AMP + diphosphate | mitochondrion | 6.2.1.1 | ODQ74542.1 | -
r_0104: acetyl-CoA C-acetyltransferase | 2 acetyl-CoA => acetoacetyl-CoA + CoA | mitochondrion | 2.3.1.9 | ODQ70042.1 or ODQ73140.1 or ODQ74452.1 or ODQ76795.1 | -
r_0108: acetyl-Coa carboxylase | acetyl-CoA + ATP + bicarbonate => ADP + H+ + malonyl-CoA + phosphate | mitochondrion | 6.3.4.14, 6.4.1.2 | ODQ72018.1 | -
r_0114: acetyl-CoA synthetase nuclear | acetate + ATP + CoA => acetyl-CoA + AMP + diphosphate | nucleus | 6.2.1.1 | ODQ74542.1 | -
r_0117: aconitase | 2-methylcitrate <=> (2S,3R)-3-hydroxybutane-1,2,3-tricarboxylic acid | mitochondrion | 4.2.1.79 | ODQ70140.1 | -
r_0668: itaconate-CoA ligase (ADP-forming) | ATP + CoA + itaconate <=> ADP + itaconyl-CoA + phosphate | mitochondrion | 6.2.1.5 | ODQ76583.1 and ODQ74215.1 | -
r_0688: L-lactaldehyde:NADP+ 1-oxidoreductase | H+ + methylglyoxal + NADPH => (S)-lactaldehyde + NADP(+) | cytoplasm | 1.1.1.-, 1.1.1.21, 1.1.1.265, 1.1.1.283 | ODQ68886.1 or ODQ69053.1 or ODQ69632.1 or ODQ70211.1 or ODQ70901.1 or ODQ71493.1 or ODQ71580.1 or ODQ73518.1 or ODQ74579.1 or ODQ75295.1 or ODQ76080.1 or ODQ76344.1 | -
r_0961: pyruvate dehydrogenase | CoA + NAD + pyruvate => acetyl-CoA + CO2 + NADH | mitochondrion | 1.2.4.1, 1.8.1.4, 2.3.1.12 | ODQ70549.1 and ODQ74985.1 and ODQ76554.1 and ODQ71639.1 and ODQ75009.1 | -
r_0505: glycine-cleavage complex (lipoamide) | dihydrolipoamide + NAD => H+ + lipoamide + NADH | mitochondrion | 1.2.4.2, 1.4.4.2, 1.8.1.4, 2.1.2.10, 2.3.1.61 | (ODQ72966.1 and ODQ76554.1 and ODQ74141.1) or (ODQ72966.1 and ODQ76554.1 and ODQ74141.1) or ODQ74141.1 | -
r_0832: oxoglutarate dehydrogenase (lipoamide) | 2-oxoglutarate + H+ + lipoamide => CO2 + S(8)-succinyldihydrolipoamide | mitochondrion | 1.2.4.2, 1.8.1.4, 2.3.1.61 | ODQ72966.1 and ODQ76554.1 and ODQ74141.1 | -
r_0831: oxoglutarate dehydrogenase (dihydrolipoamide S-succinyltransferase) | CoA + S(8)-succinyldihydrolipoamide => dihydrolipoamide + succinyl-CoA | mitochondrion | 1.2.4.2, 1.8.1.4, 2.3.1.61 | ODQ72966.1 and ODQ76554.1 and ODQ74141.1 | -
r_1022: succinate-CoA ligase (ADP-forming) | ADP + phosphate + succinyl-CoA => ATP + CoA + succinate | mitochondrion | 6.2.1.5 | ODQ76583.1 and ODQ74215.1 | -

Genes: ODQ74274.1, ODQ70042.1, ODQ73140.1, ODQ74452.1, ODQ76795.1, ODQ72018.1, ODQ75673.1, ODQ74542.1, ODQ70140.1, ODQ72966.1, ODQ76554.1, ODQ74141.1, ODQ76583.1, ODQ74215.1, ODQ68886.1, ODQ69053.1, ODQ69632.1, ODQ70211.1, ODQ70901.1, ODQ71493.1, ODQ71580.1, ODQ73518.1, ODQ74579.1, ODQ75295.1, ODQ76080.1, ODQ76344.1, ODQ70549.1, ODQ74985.1, ODQ71639.1, ODQ75009.1